Cardiolipin Biosynthesis CL(i-14:0/20:0/i-20:0/25:0) (PW248070)

Organism: Homo sapiens
Category: Metabolic

Summary:
Cardiolipin (CL) is an important component of the inner mitochondrial membrane where it constitutes about 20% of the total lipid composition. It is essential for the optimal function of numerous enzymes that are involved in mitochondrial energy metabolism (Wikipedia). Cardiolipin biosynthesis occurs mainly in the mitochondria, but there also exists an alternative synthesis route for CDP-diacylglycerol that takes place in the endoplasmic reticulum. This second route may supplement this pathway. All membrane-localized enzymes are coloured dark green in the image. First, dihydroxyacetone phosphate (or glycerone phosphate) from glycolysis is used by the cytosolic enzyme glycerol-3-phosphate dehydrogenase [NAD(+)] to synthesize sn-glycerol 3-phosphate. Second, the mitochondrial outer membrane enzyme glycerol-3-phosphate acyltransferase esterifies an acyl-group to the sn-1 position of sn-glycerol 3-phosphate to form 1-acyl-sn-glycerol 3-phosphate (lysophosphatidic acid or LPA). Third, the enzyme 1-acyl-sn-glycerol-3-phosphate acyltransferase converts LPA into phosphatidic acid (PA or 1,2-diacyl-sn-glycerol 3-phosphate) by esterifying an acyl-group to the sn-2 position of the glycerol backbone. PA is then transferred to the inner mitochondrial membrane to continue cardiolipin synthesis. Fourth, magnesium-dependent phosphatidate cytidylyltransferase catalyzes the conversion of PA into CDP-diacylglycerol. Fifth, CDP-diacylglycerol--glycerol-3-phosphate 3-phosphatidyltransferase synthesizes phosphatidylglycerophosphate (PGP). Sixth, phosphatidylglycerophosphatase and protein-tyrosine phosphatase dephosphorylates PGP to form phosphatidylglycerol (PG). Last, cardiolipin synthase catalyzes the synthesis of cardiolipin by transferring a phosphatidyl group from a second CDP-diacylglycerol to PG. It requires a divalent metal cation cofactor.

Reactions among these elements:
1. Dihydroxyacetone phosphate + NADH => Glycerol 3-phosphate + NAD; catalysed by Glycerol-3-phosphate dehydrogenase [NAD(+)], cytoplasmic (GPD1)
2. Isotetradecanoyl-CoA + Glycerol 3-phosphate => Coenzyme A + LysoPA(i-14:0/0:0); catalysed by Glycerol-3-phosphate acyltransferase (GPAM)

Proteins:
Glycerol-3-phosphate dehydrogenase [NAD(+)], cytoplasmic (GPD1, P21695); 1-Acyl-sn-glycerol-3-phosphate acyltransferase epsilon (AGPAT5, Q9NUQ2); Phosphatidate cytidylyltransferase 2 (CDS2, O95674); CDP-diacylglycerol--glycerol-3-phosphate 3-phosphatidyltransferase, mitochondrial (PGS1, Q32NB8); Phosphatidylglycerophosphatase and protein-tyrosine phosphatase 1 (PTPMT1, Q8WUK0); Cardiolipin synthase (CRLS1, Q9UJA2); Glycerol-3-phosphate acyltransferase

Genes in the diagram:
GPAM

Metabolites:
Coenzyme A; Cytidine monophosphate; Cytidine triphosphate; Dihydroxyacetone phosphate; Eicosanoyl-CoA; Glycerol 3-phosphate; Hydrogen Ion; Isotetradecanoyl-CoA; LysoPA(i-14:0/0:0); NAD; NADH; PG(16:0/16:0); Phosphate; Pyrophosphate; Water

References:
PMID 16678169, PMID 21173190, PMID 22409430, PMID 16460752